Path2Models BMID000000141768: D-Alanine metabolism
Organism: Prevotella melaninogenica (strain ATCC 25845 / DSM 7089 / JCM 6325 / VPI 2381 / B282)
2 reactions and 4 genes.
The model assigns no subsystems; reactions are grouped by the KEGG pathway of their KEGG reaction, so a group may be only a fragment of its pathway. Arrows are two-way because the pipeline did not curate directions.

1. D-alanine:D-alanine ligase (ADP-forming), EC 6.3.2.4
   H(+) + D-alanyl-D-alanine + ADP + phosphate <=> 2 D-alanine zwitterion + ATP  (intracellular)
   Genes: HMPREF0659_RS06070 or MetaCyc_GH7V_1199_MONOMER

2. alanine racemase, EC 5.1.1.1
   D-alanine zwitterion <=> L-alanine zwitterion  (intracellular)
   Genes: HMPREF0659_RS11460 or MetaCyc_GH7V_2262_MONOMER